Carbon metabolism - Metallosphaera sedula MJ1HA
KEGG pathway memj01200
Organism: Metallosphaera sedula MJ1HA (Prokaryotes > Archaea > Thermoproteota > Metallosphaera)
Projected from a reference pathway through KEGG orthologs, so not all of it need apply to this organism.
Class: Pathway map

Carbon metabolism is the most basic aspect of life. This map presents an overall view of central carbon metabolism, where the number of carbons is shown for each compound denoted by a circle, excluding a cofactor (CoA, CoM, THF, or THMPT) that is replaced by an asterisk. The map contains carbon utilization pathways of glycolysis (map00010), pentose phosphate pathway (map00030), and citrate cycle (map00020), and six known carbon fixation pathways (map00710 and map00720) as well as some pathways of methane metabolism (map00680). The six carbon fixation pathways are: (1) reductive pentose phosphate cycle (Calvin cycle) in plants and cyanobacteria that perform oxygenic photosynthesis, (2) reductive citrate cycle in photosynthetic green sulfur bacteria and some chemolithoautotrophs, (3) 3-hydroxypropionate bi-cycle in photosynthetic green nonsulfur bacteria, two variants of 4-hydroxybutyrate pathways in Crenarchaeota called (4) hydroxypropionate-hydroxybutyrate cycle and (5) dicarboxylate-hydroxybutyrate cycle, and (6) reductive acetyl-CoA pathway in methanogenic bacteria.

[Hydroxypropionate-hydroxybutylate cycle (module M00375, complete in this genome)]
1. Acetyl-CoA => Malonyl-CoA. ATP + Acetyl-CoA + HCO3- <=> ADP + Orthophosphate + Malonyl-CoA (R00742, EC 6.4.1.2). Catalysed by acetyl-CoA/propionyl-CoA carboxylase: MJ1HA_0226; acetyl-CoA/propionyl-CoA carboxylase: MJ1HA_1587; biotin carboxyl carrier protein: MJ1HA_0227.
2. Malonyl-CoA => 3-Oxopropanoate. 3-Oxopropanoate + CoA + NADP+ <=> Malonyl-CoA + NADPH + H+ (R00740, EC 1.2.1.75). Catalysed by malonyl-CoA/succinyl-CoA reductase (NADPH): MJ1HA_0819.
3. 3-Oxopropanoate => 3-Hydroxypropanoate. 3-Hydroxypropanoate + NADP+ <=> 3-Oxopropanoate + NADPH + H+ (R09289, EC 1.1.1.298). Catalysed by 3-hydroxypropionate dehydrogenase (NADP+): MJ1HA_2261.
4. 3-Hydroxypropanoate => 3-Hydroxypropionyl-CoA. 3-Hydroxypropionyl-CoA + Diphosphate + AMP <=> 3-Hydroxypropanoate + CoA + ATP (R09286, EC 6.2.1.36). Catalysed by 3-hydroxypropionyl-coenzyme A synthetase: MJ1HA_1669.
5. 3-Hydroxypropionyl-CoA => Propenoyl-CoA. 3-Hydroxypropionyl-CoA <=> Propenoyl-CoA + H2O (R03045, EC 4.2.1.116). Catalysed by 3-hydroxypropionyl-coenzyme A dehydratase: MJ1HA_2269.
6. Propenoyl-CoA => Propanoyl-CoA. Propanoyl-CoA + NADP+ <=> Propenoyl-CoA + NADPH + H+ (R00919, EC 1.3.1.84). Catalysed by acryloyl-coenzyme A reductase: MJ1HA_1639.
7. Propanoyl-CoA => (S)-Methylmalonyl-CoA. ATP + Propanoyl-CoA + HCO3- <=> ADP + Orthophosphate + (S)-Methylmalonyl-CoA (R01859, EC 6.4.1.3). Catalysed by acetyl-CoA/propionyl-CoA carboxylase: MJ1HA_0226; acetyl-CoA/propionyl-CoA carboxylase: MJ1HA_1587; biotin carboxyl carrier protein: MJ1HA_0227.
8. (S)-Methylmalonyl-CoA => (R)-Methylmalonyl-CoA. (R)-Methylmalonyl-CoA <=> (S)-Methylmalonyl-CoA (R02765, EC 5.1.99.1). Catalysed by methylmalonyl-CoA/ethylmalonyl-CoA epimerase: MJ1HA_0749.
9. (R)-Methylmalonyl-CoA <=> Succinyl-CoA (R00833, EC 5.4.99.2). Catalysed by methylmalonyl-CoA mutase, N-terminal domain: MJ1HA_0748; methylmalonyl-CoA mutase, C-terminal domain: MJ1HA_2325.
10. Succinyl-CoA => Succinate semialdehyde. Succinyl-CoA + NADPH + H+ <=> Succinate semialdehyde + NADP+ + CoA (R09280, EC 1.2.1.76). Catalysed by malonyl-CoA/succinyl-CoA reductase (NADPH): MJ1HA_0819; succinyl-CoA reductase: MJ1HA_1248, MJ1HA_2026.
11. Succinate semialdehyde <=> 4-Hydroxybutanoic acid. 4-Hydroxybutanoic acid + NADP+ <=> Succinate semialdehyde + H+ + NADPH (R09281, EC 1.1.1.-). Catalysed by succinate semialdehyde reductase (NADPH): MJ1HA_1637.
12. 4-Hydroxybutanoic acid => 4-Hydroxybutyryl-CoA. 4-Hydroxybutanoic acid + ATP + CoA <=> 4-Hydroxybutyryl-CoA + AMP + Diphosphate (R09279, EC 6.2.1.40). Catalysed by 4-hydroxybutyrate---CoA ligase (AMP-forming): MJ1HA_0500; 4-hydroxybutyrate---CoA ligase (AMP-forming): MJ1HA_1635; 4-hydroxybutyrate---CoA ligase (AMP-forming): MJ1HA_0488.
13. 4-Hydroxybutyryl-CoA <=> Crotonoyl-CoA. 4-Hydroxybutyryl-CoA <=> Crotonoyl-CoA + H2O (R10782, EC 4.2.1.120). Catalysed by 4-hydroxybutyryl-CoA dehydratase / vinylacetyl-CoA-Delta-isomerase: MJ1HA_1382, MJ1HA_1530.
14. Crotonoyl-CoA <=> (S)-3-Hydroxybutanoyl-CoA. (S)-3-Hydroxybutanoyl-CoA <=> Crotonoyl-CoA + H2O (R03026, EC 4.2.1.17). Catalysed by enoyl-CoA hydratase / 3-hydroxyacyl-CoA dehydrogenase: MJ1HA_0493, MJ1HA_1636.
15. (S)-3-Hydroxybutanoyl-CoA <=> Acetoacetyl-CoA. (S)-3-Hydroxybutanoyl-CoA + NAD+ <=> Acetoacetyl-CoA + NADH + H+ (R01975, EC 1.1.1.35). Catalysed by enoyl-CoA hydratase / 3-hydroxyacyl-CoA dehydrogenase: MJ1HA_0493, MJ1HA_1636.
16. Acetoacetyl-CoA <=> Acetyl-CoA. 2 Acetyl-CoA <=> CoA + Acetoacetyl-CoA (R00238, EC 2.3.1.9). Catalysed by acetyl-CoA C-acetyltransferase: MJ1HA_0357, MJ1HA_0358, MJ1HA_0480, MJ1HA_0490, MJ1HA_0766, MJ1HA_1495, MJ1HA_1874.

[Dicarboxylate-hydroxybutyrate cycle (module M00374, complete in this genome)]
1. Acetyl-CoA <=> Pyruvate. 2 Reduced ferredoxin + Acetyl-CoA + CO2 + 2 H+ <=> 2 Oxidized ferredoxin + Pyruvate + CoA (R01196, EC 1.2.7.1, 1.2.7.11). Catalysed by pyruvate ferredoxin oxidoreductase alpha subunit: MJ1HA_0397, MJ1HA_0613, MJ1HA_1359; pyruvate ferredoxin oxidoreductase beta subunit: MJ1HA_0398, MJ1HA_0614, MJ1HA_1358; pyruvate ferredoxin oxidoreductase delta subunit: MJ1HA_0396, MJ1HA_0612, MJ1HA_1360; pyruvate ferredoxin oxidoreductase gamma subunit: MJ1HA_0395, MJ1HA_0611; 2-oxoglutarate/2-oxoacid ferredoxin oxidoreductase subunit alpha: MJ1HA_0631; 2-oxoglutarate/2-oxoacid ferredoxin oxidoreductase subunit beta: MJ1HA_0630.
2. Pyruvate => Phosphoenolpyruvate. ATP + Pyruvate + H2O <=> AMP + Phosphoenolpyruvate + Orthophosphate (R00199, EC 2.7.9.2). Catalysed by pyruvate, water dikinase: MJ1HA_1928.
3. Phosphoenolpyruvate => Oxaloacetate. Orthophosphate + Oxaloacetate <=> H2O + Phosphoenolpyruvate + CO2 (R00345, EC 4.1.1.31). Catalysed by phosphoenolpyruvate carboxylase: MJ1HA_0870.
4. Oxaloacetate <=> (S)-Malate. (S)-Malate + NAD+ <=> Oxaloacetate + NADH + H+ (R00342, EC 1.1.1.37). Catalysed by malate dehydrogenase: MJ1HA_0551.
5. (S)-Malate <=> Fumarate. (S)-Malate <=> Fumarate + H2O (R01082, EC 4.2.1.2). Catalysed by fumarate hydratase subunit alpha: MJ1HA_1245; fumarate hydratase subunit beta: MJ1HA_1244; fumarate hydratase, class II: MJ1HA_1675.
6. Fumarate <=> Succinate. Quinone + Succinate <=> Hydroquinone + Fumarate (R02164, EC 1.3.5.1). Catalysed by succinate dehydrogenase flavoprotein subunit: MJ1HA_0787, MJ1HA_1243; succinate dehydrogenase iron-sulfur subunit: MJ1HA_0786, MJ1HA_1240; succinate dehydrogenase cytochrome b subunit: MJ1HA_0785, MJ1HA_1242; succinate dehydrogenase membrane anchor subunit: MJ1HA_1241; succinate dehydrogenase subunit D: MJ1HA_0784.
7. Succinate <=> Succinyl-CoA. ATP + Succinate + CoA <=> ADP + Orthophosphate + Succinyl-CoA (R00405, EC 6.2.1.5). Catalysed by succinyl-CoA synthetase alpha subunit: MJ1HA_1799; succinyl-CoA synthetase beta subunit: MJ1HA_1800.
8. Succinyl-CoA => Succinate semialdehyde. Reaction R09280 (MJ1HA_0819, MJ1HA_1248, MJ1HA_2026), as in step 10 of module M00375.
9. Succinate semialdehyde <=> 4-Hydroxybutanoic acid. Reaction R09281 (MJ1HA_1637), as in step 11 of module M00375.
10. 4-Hydroxybutanoic acid => 4-Hydroxybutyryl-CoA. Reaction R09279 (MJ1HA_0500, MJ1HA_1635, MJ1HA_0488), as in step 12 of module M00375.
11. 4-Hydroxybutyryl-CoA <=> Crotonoyl-CoA. Reaction R10782 (MJ1HA_1382, MJ1HA_1530), as in step 13 of module M00375.
12. Crotonoyl-CoA <=> (S)-3-Hydroxybutanoyl-CoA. Reaction R03026 (MJ1HA_0493, MJ1HA_1636), as in step 14 of module M00375.
13. (S)-3-Hydroxybutanoyl-CoA <=> Acetoacetyl-CoA. Reaction R01975 (MJ1HA_0493, MJ1HA_1636), as in step 15 of module M00375.
14. Acetoacetyl-CoA <=> Acetyl-CoA. Reaction R00238 (MJ1HA_0357, MJ1HA_0358, MJ1HA_0480, MJ1HA_0490, MJ1HA_0766, MJ1HA_1495, MJ1HA_1874), as in step 16 of module M00375.

[Citrate cycle (TCA cycle, Krebs cycle) (module M00009, complete in this genome)]
1. Acetyl-CoA + Oxaloacetate <=> Citrate. Citrate + CoA <=> Acetyl-CoA + H2O + Oxaloacetate (R00351, EC 2.3.3.1, 2.3.3.5). Catalysed by citrate synthase: MJ1HA_0368; 2-methylcitrate synthase: MJ1HA_1738.
2. Citrate => Isocitrate. Citrate <=> cis-Aconitate + H2O (R01325, EC 4.2.1.3). Catalysed by aconitate hydratase: MJ1HA_1681. Then: Isocitrate <=> cis-Aconitate + H2O (R01900, EC 4.2.1.3). Catalysed by aconitate hydratase: MJ1HA_1681. Alternatively: Citrate <=> Isocitrate (R01324, EC 4.2.1.3). Catalysed by aconitate hydratase: MJ1HA_1681.
3. Isocitrate => 2-Oxoglutarate. Isocitrate + NADP+ <=> Oxalosuccinate + NADPH + H+ (R01899, EC 1.1.1.42). Catalysed by isocitrate dehydrogenase: MJ1HA_0813. Then: Oxalosuccinate <=> 2-Oxoglutarate + CO2 (R00268, EC 1.1.1.42). Catalysed by isocitrate dehydrogenase: MJ1HA_0813. Alternatively: Isocitrate + NADP+ <=> 2-Oxoglutarate + CO2 + NADPH + H+ (R00267, EC 1.1.1.42). Catalysed by isocitrate dehydrogenase: MJ1HA_0813.
4. 2-Oxoglutarate + Enzyme N6-(lipoyl)lysine => [Dihydrolipoyllysine-residue succinyltransferase] S-succinyldihydrolipoyllysine. Reaction R00621 then R03316 or R01700. No gene is listed for this step.
5. [Dihydrolipoyllysine-residue succinyltransferase] S-succinyldihydrolipoyllysine => Succinyl-CoA + Enzyme N6-(dihydrolipoyl)lysine. Reaction R02570. No gene is listed for this step.
6. Enzyme N6-(dihydrolipoyl)lysine => Enzyme N6-(lipoyl)lysine. Enzyme N6-(dihydrolipoyl)lysine + NAD+ <=> Enzyme N6-(lipoyl)lysine + NADH + H+ (R07618, EC 1.8.1.4). Catalysed by dihydrolipoyl dehydrogenase: MJ1HA_1219, MJ1HA_1768, MJ1HA_2239, MJ1HA_2277.
* Alternative to steps 4-5: 2-Oxoglutarate <=> Succinyl-CoA. 2 Reduced ferredoxin + Succinyl-CoA + CO2 + 2 H+ <=> 2 Oxidized ferredoxin + 2-Oxoglutarate + CoA (R01197, EC 1.2.7.11, 1.2.7.3). Catalysed by 2-oxoglutarate/2-oxoacid ferredoxin oxidoreductase subunit alpha: MJ1HA_0631; 2-oxoglutarate/2-oxoacid ferredoxin oxidoreductase subunit beta: MJ1HA_0630.
7. Succinyl-CoA <=> Succinate. Reaction R00405 (MJ1HA_1799, MJ1HA_1800), as in step 7 of module M00374. Alternatively: Succinyl-CoA + Acetate <=> Acetyl-CoA + Succinate (R10343, EC 2.8.3.18). Catalysed by succinyl-CoA:acetate CoA-transferase: MJ1HA_1379.
8. Succinate <=> Fumarate. Reaction R02164 (MJ1HA_0787, MJ1HA_1243, MJ1HA_0786, MJ1HA_1240, MJ1HA_0785, MJ1HA_1242, MJ1HA_1241, MJ1HA_0784), as in step 6 of module M00374.
9. Fumarate <=> (S)-Malate. Reaction R01082 (MJ1HA_1245, MJ1HA_1244, MJ1HA_1675), as in step 5 of module M00374.
10. (S)-Malate <=> Oxaloacetate. Reaction R00342 (MJ1HA_0551), as in step 4 of module M00374.

[Glycolysis, core module involving three-carbon compounds (module M00002, complete in this genome)]
1. Glycerone phosphate <=> D-Glyceraldehyde 3-phosphate. D-Glyceraldehyde 3-phosphate <=> Glycerone phosphate (R01015, EC 5.3.1.1). Catalysed by triosephosphate isomerase (TIM): MJ1HA_1664.
2. D-Glyceraldehyde 3-phosphate <=> 3-Phospho-D-glyceroyl phosphate. D-Glyceraldehyde 3-phosphate + Orthophosphate + NAD+ <=> 3-Phospho-D-glyceroyl phosphate + NADH + H+ (R01061, EC 1.2.1.59). Catalysed by glyceraldehyde-3-phosphate dehydrogenase (NAD(P)+) (phosphorylating): MJ1HA_1879. Alternatively: D-Glyceraldehyde 3-phosphate + Orthophosphate + NADP+ <=> 3-Phospho-D-glyceroyl phosphate + NADPH + H+ (R01063, EC 1.2.1.59). Catalysed by glyceraldehyde-3-phosphate dehydrogenase (NAD(P)+) (phosphorylating): MJ1HA_1879.
3. 3-Phospho-D-glyceroyl phosphate <=> 3-Phospho-D-glycerate. ATP + 3-Phospho-D-glycerate <=> ADP + 3-Phospho-D-glyceroyl phosphate (R01512, EC 2.7.2.3). Catalysed by phosphoglycerate kinase: MJ1HA_1880.
4. 3-Phospho-D-glycerate <=> 2-Phospho-D-glycerate. 2-Phospho-D-glycerate <=> 3-Phospho-D-glycerate (R01518, EC 5.4.2.11, 5.4.2.12). Catalysed by 2,3-bisphosphoglycerate-dependent phosphoglycerate mutase: MJ1HA_0889; 2,3-bisphosphoglycerate-independent phosphoglycerate mutase: MJ1HA_2558.
5. 2-Phospho-D-glycerate <=> Phosphoenolpyruvate. 2-Phospho-D-glycerate <=> Phosphoenolpyruvate + H2O (R00658, EC 4.2.1.11). Catalysed by enolase 1/2/3: MJ1HA_1900.
6. Phosphoenolpyruvate => Pyruvate. ATP + Pyruvate <=> ADP + Phosphoenolpyruvate (R00200, EC 2.7.1.40). Catalysed by pyruvate kinase: MJ1HA_1625.

[Semi-phosphorylative Entner-Doudoroff pathway, gluconate/galactonate => glycerate-3P (module M00633, complete in this genome)]
1. D-Gluconic acid => 2-Dehydro-3-deoxy-D-gluconate. D-Gluconic acid <=> 2-Dehydro-3-deoxy-D-gluconate + H2O (R01538, EC 4.2.1.140). Catalysed by gluconate/galactonate dehydratase: MJ1HA_1511.
2. 2-Dehydro-3-deoxy-D-gluconate => 2-Dehydro-3-deoxy-6-phospho-D-gluconate. ATP + 2-Dehydro-3-deoxy-D-gluconate <=> ADP + 2-Dehydro-3-deoxy-6-phospho-D-gluconate (R01541, EC 2.7.1.178). Catalysed by 2-dehydro-3-deoxyglucono/galactono-kinase: MJ1HA_1504.
3. 2-Dehydro-3-deoxy-6-phospho-D-gluconate <=> D-Glyceraldehyde 3-phosphate + Pyruvate (R05605, EC 4.1.2.55). Catalysed by 2-dehydro-3-deoxy-phosphogluconate/2-dehydro-3-deoxy-6-phosphogalactonate aldolase: MJ1HA_1503.
4. New starting compound: D-Galactonate => 2-Dehydro-3-deoxy-D-galactonate. D-Galactonate <=> 2-Dehydro-3-deoxy-D-galactonate + H2O (R03033, EC 4.2.1.140). Catalysed by gluconate/galactonate dehydratase: MJ1HA_1511.
5. 2-Dehydro-3-deoxy-D-galactonate => 2-Dehydro-3-deoxy-6-phospho-D-galactonate. ATP + 2-Dehydro-3-deoxy-D-galactonate <=> ADP + 2-Dehydro-3-deoxy-6-phospho-D-galactonate (R03387, EC 2.7.1.178). Catalysed by 2-dehydro-3-deoxyglucono/galactono-kinase: MJ1HA_1504.
6. 2-Dehydro-3-deoxy-6-phospho-D-galactonate => D-Glyceraldehyde 3-phosphate. 2-Dehydro-3-deoxy-6-phospho-D-galactonate <=> Pyruvate + D-Glyceraldehyde 3-phosphate (R01064, EC 4.1.2.55). Catalysed by 2-dehydro-3-deoxy-phosphogluconate/2-dehydro-3-deoxy-6-phosphogalactonate aldolase: MJ1HA_1503.
7. D-Glyceraldehyde 3-phosphate => 3-Phospho-D-glycerate. D-Glyceraldehyde 3-phosphate + NADP+ + H2O <=> 3-Phospho-D-glycerate + NADPH + H+ (R01058, EC 1.2.1.90). Catalysed by glyceraldehyde-3-phosphate dehydrogenase [NAD(P)+]: MJ1HA_1505. Alternatively: D-Glyceraldehyde 3-phosphate + NAD+ + H2O <=> 3-Phospho-D-glycerate + NADH + H+ (R10860, EC 1.2.1.90). Catalysed by glyceraldehyde-3-phosphate dehydrogenase [NAD(P)+]: MJ1HA_1505.

[Methylcitrate cycle (module M00982, complete in this genome)]
1. Oxaloacetate + Propanoyl-CoA <=> 2-Methylcitrate. 2-Methylcitrate + CoA <=> Propanoyl-CoA + Oxaloacetate + H2O (R00931, EC 2.3.3.5). Catalysed by 2-methylcitrate synthase: MJ1HA_1738.
2. 2-Methylcitrate => 2-Methyl-trans-aconitate. Reaction R11263. No gene is listed for this step.
3. 2-Methyl-trans-aconitate => (Z)-But-2-ene-1,2,3-tricarboxylate. Reaction R11264. No gene is listed for this step.
* Alternative to steps 2-3: 2-Methylcitrate => (Z)-But-2-ene-1,2,3-tricarboxylate. 2-Methylcitrate <=> (Z)-But-2-ene-1,2,3-tricarboxylate + H2O (R04424, EC 4.2.1.79). Catalysed by 2-methylcitrate dehydratase: MJ1HA_0365.
4. (Z)-But-2-ene-1,2,3-tricarboxylate <=> (2S,3R)-3-Hydroxybutane-1,2,3-tricarboxylate. (2S,3R)-3-Hydroxybutane-1,2,3-tricarboxylate <=> (Z)-But-2-ene-1,2,3-tricarboxylate + H2O (R04425, EC 4.2.1.99). Catalysed by aconitate hydratase A / 2-methylisocitrate dehydratase: MJ1HA_1681.
5. (2S,3R)-3-Hydroxybutane-1,2,3-tricarboxylate <=> Succinate. (2S,3R)-3-Hydroxybutane-1,2,3-tricarboxylate <=> Pyruvate + Succinate (R00409, EC 4.1.3.30). Catalysed by methylisocitrate lyase: MJ1HA_0366.
6. Succinate <=> Fumarate. Reaction R02164 (MJ1HA_0787, MJ1HA_1243, MJ1HA_0786, MJ1HA_1240, MJ1HA_0785, MJ1HA_1242, MJ1HA_1241, MJ1HA_0784), as in step 6 of module M00374.
7. Fumarate <=> (S)-Malate. Reaction R01082 (MJ1HA_1245, MJ1HA_1244, MJ1HA_1675), as in step 5 of module M00374.
8. (S)-Malate <=> Oxaloacetate. Reaction R00342 (MJ1HA_0551), as in step 4 of module M00374.

[Glycine cleavage system (module M00621, complete in this genome)]
1. Glycine + Lipoylprotein <=> [Protein]-S8-aminomethyldihydrolipoyllysine + CO2 (R03425, EC 1.4.4.2). Catalysed by glycine cleavage system P protein (glycine dehydrogenase) subunit 1: MJ1HA_1895; glycine cleavage system P protein (glycine dehydrogenase) subunit 2: MJ1HA_1896.
2. [Protein]-S8-aminomethyldihydrolipoyllysine + Tetrahydrofolate <=> Dihydrolipoylprotein + 5,10-Methylenetetrahydrofolate + Ammonia (R04125, EC 2.1.2.10). Catalysed by glycine cleavage system T protein (aminomethyltransferase): MJ1HA_1894.
3. Dihydrolipoylprotein => Lipoylprotein. Dihydrolipoylprotein + NAD+ <=> Lipoylprotein + NADH + H+ (R03815, EC 1.8.1.4). Catalysed by dihydrolipoyl dehydrogenase: MJ1HA_1219, MJ1HA_1768, MJ1HA_2239, MJ1HA_2277.
4. From the substrate of step 2: Glycine + Tetrahydrofolate => Ammonia + 5,10-Methylenetetrahydrofolate. Glycine + Tetrahydrofolate + NAD+ <=> 5,10-Methylenetetrahydrofolate + Ammonia + CO2 + NADH + H+ (R01221, EC 1.4.1.27). Catalysed by glycine cleavage system P protein (glycine dehydrogenase) subunit 1: MJ1HA_1895; glycine cleavage system P protein (glycine dehydrogenase) subunit 2: MJ1HA_1896; dihydrolipoyl dehydrogenase: MJ1HA_1219, MJ1HA_1768, MJ1HA_2239, MJ1HA_2277; glycine cleavage system T protein (aminomethyltransferase): MJ1HA_1894; glycine cleavage system H protein: MJ1HA_1695, MJ1HA_1787, MJ1HA_1893.

[Non-phosphorylative Entner-Doudoroff pathway, gluconate/galactonate => glycerate (module M00309, complete in this genome)]
1. D-Gluconic acid => 2-Dehydro-3-deoxy-D-gluconate. Reaction R01538 (MJ1HA_1511), as in step 1 of module M00633.
2. 2-Dehydro-3-deoxy-D-gluconate <=> D-Glyceraldehyde + Pyruvate (R08570, EC 4.1.2.55). Catalysed by 2-dehydro-3-deoxy-phosphogluconate/2-dehydro-3-deoxy-6-phosphogalactonate aldolase: MJ1HA_1503.
3. New starting compound: D-Galactonate => 2-Dehydro-3-deoxy-D-galactonate. Reaction R03033 (MJ1HA_1511), as in step 4 of module M00633.
4. 2-Dehydro-3-deoxy-D-galactonate => D-Glyceraldehyde + Pyruvate. 2-Dehydro-3-deoxy-D-galactonate <=> Pyruvate + D-Glyceraldehyde (R10616, EC 4.1.2.55). Catalysed by 2-dehydro-3-deoxy-phosphogluconate/2-dehydro-3-deoxy-6-phosphogalactonate aldolase: MJ1HA_1503.
5. D-Glyceraldehyde => D-Glycerate. D-Glyceraldehyde + H2O + Acceptor <=> D-Glycerate + Reduced acceptor (R10324, EC 1.2.99.8). Catalysed by glyceraldehyde dehydrogenase large subunit: MJ1HA_0386, MJ1HA_1409; glyceraldehyde dehydrogenase medium subunit: MJ1HA_0388; glyceraldehyde dehydrogenase small subunit: MJ1HA_0387, MJ1HA_1408.

[Pentose phosphate pathway, archaea, fructose-6P => ribose-5P (module M00580, complete in this genome)]
1. D-Fructose 6-phosphate <=> D-arabino-Hex-3-ulose 6-phosphate. D-arabino-Hex-3-ulose 6-phosphate <=> D-Fructose 6-phosphate (R05339, EC 5.3.1.27). Catalysed by 6-phospho-3-hexuloisomerase: MJ1HA_0322.
2. D-arabino-Hex-3-ulose 6-phosphate <=> D-Ribulose 5-phosphate. D-Ribulose 5-phosphate + Formaldehyde <=> D-arabino-Hex-3-ulose 6-phosphate (R05338, EC 4.1.2.43). Catalysed by 3-hexulose-6-phosphate synthase: MJ1HA_0312.
3. D-Ribulose 5-phosphate <=> D-Ribose 5-phosphate. D-Ribose 5-phosphate <=> D-Ribulose 5-phosphate (R01056, EC 5.3.1.6). Catalysed by ribose 5-phosphate isomerase A: MJ1HA_2616.

[Glycolysis (Embden-Meyerhof pathway), glucose => pyruvate (module M00001, partly present)]
1. alpha-D-Glucose => alpha-D-Glucose 6-phosphate. Reaction R01786 or R02189 or R09085. No gene is listed for this step.
2. alpha-D-Glucose 6-phosphate <=> D-Fructose 6-phosphate (R13199, EC 5.3.1.9). Catalysed by glucose/mannose-6-phosphate isomerase: MJ1HA_2118, MJ1HA_2349.
3. D-Fructose 6-phosphate => D-Fructose 1,6-bisphosphate. Reaction R00756 or R05805. No gene is listed for this step.
4. D-Fructose 1,6-bisphosphate <=> Glycerone phosphate + D-Glyceraldehyde 3-phosphate (R01068, EC 4.1.2.13). Catalysed by fructose 1,6-bisphosphate aldolase/phosphatase: MJ1HA_2584; fructose-bisphosphate aldolase, class I: MJ1HA_0323.
5. Glycerone phosphate <=> D-Glyceraldehyde 3-phosphate. Reaction R01015 (MJ1HA_1664), as in step 1 of module M00002.
6. D-Glyceraldehyde 3-phosphate <=> 3-Phospho-D-glyceroyl phosphate. Reaction R01061 (MJ1HA_1879), as in step 2 of module M00002. Alternatively: Reaction R01063 (MJ1HA_1879), as in step 2 of module M00002.
7. 3-Phospho-D-glyceroyl phosphate <=> 3-Phospho-D-glycerate. Reaction R01512 (MJ1HA_1880), as in step 3 of module M00002.
8. 3-Phospho-D-glycerate <=> 2-Phospho-D-glycerate. Reaction R01518 (MJ1HA_0889, MJ1HA_2558), as in step 4 of module M00002.
9. 2-Phospho-D-glycerate <=> Phosphoenolpyruvate. Reaction R00658 (MJ1HA_1900), as in step 5 of module M00002.
10. Phosphoenolpyruvate => Pyruvate. Reaction R00200 (MJ1HA_1625), as in step 6 of module M00002.

[Formaldehyde assimilation, serine pathway (module M00346, partly present)]
1. Glycine => L-Serine. 5,10-Methylenetetrahydrofolate + Glycine + H2O <=> Tetrahydrofolate + L-Serine (R00945, EC 2.1.2.1). Catalysed by glycine hydroxymethyltransferase: MJ1HA_1877.
2. L-Serine => Hydroxypyruvate. Reaction R00588. No gene is listed for this step.
3. Hydroxypyruvate => D-Glycerate. Reaction R01388. No gene is listed for this step.
4. D-Glycerate => 2-Phospho-D-glycerate. D-Glycerate + ATP <=> 2-Phospho-D-glycerate + ADP (R08572, EC 2.7.1.165). Catalysed by glycerate 2-kinase: MJ1HA_2281.
5. 2-Phospho-D-glycerate <=> Phosphoenolpyruvate. Reaction R00658 (MJ1HA_1900), as in step 5 of module M00002.
6. Phosphoenolpyruvate => Oxaloacetate. Reaction R00345 (MJ1HA_0870), as in step 3 of module M00374.
7. Oxaloacetate <=> (S)-Malate. Reaction R00342 (MJ1HA_0551), as in step 4 of module M00374.
8. (S)-Malate => L-Malyl-CoA. Reaction R01256. No gene is listed for this step.
9. L-Malyl-CoA <=> Glyoxylate. Reaction R00473. No gene is listed for this step.
10. Glyoxylate => Glycine. Reaction R00588. No gene is listed for this step.

[Pentose phosphate pathway, non-oxidative phase, fructose-6P => ribose-5P (module M00007, partly present)]
1. D-Fructose 6-phosphate + D-Glyceraldehyde 3-phosphate <=> D-Erythrose 4-phosphate + D-Xylulose 5-phosphate (R01067, EC 2.2.1.1). Catalysed by transketolase: MJ1HA_2142, MJ1HA_2143.
2. D-Erythrose 4-phosphate + D-Fructose 6-phosphate <=> Sedoheptulose 7-phosphate + D-Glyceraldehyde 3-phosphate. Reaction R08575. No gene is listed for this step.
3. Sedoheptulose 7-phosphate + D-Glyceraldehyde 3-phosphate <=> D-Ribose 5-phosphate + D-Xylulose 5-phosphate (R01641, EC 2.2.1.1). Catalysed by transketolase: MJ1HA_2142, MJ1HA_2143.
4. D-Xylulose 5-phosphate <=> D-Ribulose 5-phosphate. Reaction R01529. No gene is listed for this step.
5. D-Ribulose 5-phosphate <=> D-Ribose 5-phosphate. Reaction R01056 (MJ1HA_2616), as in step 3 of module M00580.

[Further reactions]
* L-erythro-3-Methylmalyl-CoA <=> 2-Methylfumaryl-CoA. L-erythro-3-Methylmalyl-CoA <=> 2-Methylfumaryl-CoA + H2O (R05076, EC 4.2.1.148). Catalysed by 2-methylfumaryl-CoA hydratase: MJ1HA_1378.
* (2S)-Ethylmalonyl-CoA <=> (2R)-Ethylmalonyl-CoA (R09979, EC 5.1.99.1). Catalysed by methylmalonyl-CoA/ethylmalonyl-CoA epimerase: MJ1HA_0749.
* D-Fructose 1,6-bisphosphate => D-Fructose 6-phosphate. D-Fructose 1,6-bisphosphate + H2O <=> D-Fructose 6-phosphate + Orthophosphate (R00762, EC 3.1.3.11). Catalysed by fructose 1,6-bisphosphate aldolase/phosphatase: MJ1HA_2584.
* D-Erythrose 4-phosphate + Glycerone phosphate => Sedoheptulose 1,7-bisphosphate. Sedoheptulose 1,7-bisphosphate <=> Glycerone phosphate + D-Erythrose 4-phosphate (R01829, EC 4.1.2.13). Catalysed by fructose-bisphosphate aldolase, class I: MJ1HA_0323.
* (S)-Malate <=> Pyruvate. (S)-Malate + NAD+ <=> Pyruvate + CO2 + NADH + H+ (R00214, EC 1.1.1.38). Catalysed by malate dehydrogenase (oxaloacetate-decarboxylating): MJ1HA_0032, MJ1HA_1180.
* Coenzyme M 7-mercaptoheptanoylthreonine-phosphate heterodisulfide => Coenzyme B + Coenzyme M. Coenzyme B + Coenzyme M + 2 Oxidized ferredoxin <=> Coenzyme M 7-mercaptoheptanoylthreonine-phosphate heterodisulfide + 2 Reduced ferredoxin + 2 H+ (R11931, EC 1.8.7.3). Catalysed by heterodisulfide reductase subunit A2: MJ1HA_1762; heterodisulfide reductase subunit B2: MJ1HA_1759, MJ1HA_1763; heterodisulfide reductase subunit C2: MJ1HA_1760, MJ1HA_1764.
* Coenzyme M 7-mercaptoheptanoylthreonine-phosphate heterodisulfide => Coenzyme B + Coenzyme M. Coenzyme B + Coenzyme M + 2 Coenzyme F420 + 2 Reduced ferredoxin + 2 H+ <=> Coenzyme M 7-mercaptoheptanoylthreonine-phosphate heterodisulfide + 2 Reduced coenzyme F420 + 2 Oxidized ferredoxin (R11928, EC 1.8.98.4). Catalysed by heterodisulfide reductase subunit A2: MJ1HA_1762; heterodisulfide reductase subunit B2: MJ1HA_1759, MJ1HA_1763; heterodisulfide reductase subunit C2: MJ1HA_1760, MJ1HA_1764.
* Coenzyme M 7-mercaptoheptanoylthreonine-phosphate heterodisulfide => Coenzyme B + Coenzyme M. Coenzyme B + Coenzyme M + 2 Reduced ferredoxin + 2 H+ <=> Coenzyme M 7-mercaptoheptanoylthreonine-phosphate heterodisulfide + 2 Oxidized ferredoxin + 2 Hydrogen (R11943, EC 1.8.98.5). Catalysed by heterodisulfide reductase subunit A2: MJ1HA_1762; heterodisulfide reductase subunit B2: MJ1HA_1759, MJ1HA_1763; heterodisulfide reductase subunit C2: MJ1HA_1760, MJ1HA_1764.
* Coenzyme M 7-mercaptoheptanoylthreonine-phosphate heterodisulfide => Coenzyme B + Coenzyme M. Coenzyme B + Coenzyme M + 2 Reduced ferredoxin + 2 CO2 + 2 H+ <=> Coenzyme M 7-mercaptoheptanoylthreonine-phosphate heterodisulfide + 2 Oxidized ferredoxin + 2 Formate (R11944, EC 1.8.98.6). Catalysed by heterodisulfide reductase subunit A2: MJ1HA_1762; heterodisulfide reductase subunit B2: MJ1HA_1759, MJ1HA_1763; heterodisulfide reductase subunit C2: MJ1HA_1760, MJ1HA_1764.
* Acetate => Acetyl-CoA. ATP + Acetate + CoA <=> AMP + Diphosphate + Acetyl-CoA (R00235, EC 6.2.1.1). Catalysed by acetyl-CoA synthetase: MJ1HA_0354, MJ1HA_1497, MJ1HA_1563.
* Propanoyl-CoA => Propenoyl-CoA. Electron-transferring flavoprotein + Propanoyl-CoA <=> Reduced electron-transferring flavoprotein + Propenoyl-CoA (R04432, EC 1.3.8.1). Catalysed by butyryl-CoA dehydrogenase: MJ1HA_2358.
* 3-Phospho-D-glycerate => 3-Phosphonooxypyruvate. 3-Phospho-D-glycerate + NAD+ <=> 3-Phosphonooxypyruvate + NADH + H+ (R01513, EC 1.1.1.95). Catalysed by D-3-phosphoglycerate dehydrogenase / 2-oxoglutarate reductase: MJ1HA_1907.
* D-Ribose 5-phosphate <=> 5-Phospho-alpha-D-ribose 1-diphosphate. ATP + D-Ribose 5-phosphate <=> AMP + 5-Phospho-alpha-D-ribose 1-diphosphate (R01049, EC 2.7.6.1). Catalysed by ribose-phosphate pyrophosphokinase: MJ1HA_2044.
* 2-Oxoglutarate <=> L-Glutamate. L-Glutamate + NADP+ + H2O <=> 2-Oxoglutarate + Ammonia + NADPH + H+ (R00248, EC 1.4.1.3). Catalysed by glutamate dehydrogenase (NAD(P)+): MJ1HA_2345.
* (S)-Malate <=> Acetyl-CoA + Glyoxylate. (S)-Malate + CoA <=> Acetyl-CoA + H2O + Glyoxylate (R00472, EC 2.3.3.9). Catalysed by malate synthase: MJ1HA_1167.
* Pyruvate => Acetyl-CoA. Pyruvate + CoA + NAD+ <=> Acetyl-CoA + CO2 + NADH + H+ (R00209, EC 1.2.1.104). Catalysed by dihydrolipoyl dehydrogenase: MJ1HA_1219, MJ1HA_1768, MJ1HA_2239, MJ1HA_2277.
* Butanoyl-CoA => Crotonoyl-CoA. Butanoyl-CoA + FAD <=> FADH2 + Crotonoyl-CoA (R01175, EC 1.3.8.1). Catalysed by butyryl-CoA dehydrogenase: MJ1HA_2358.
* (S)-3-Hydroxybutanoyl-CoA <=> Acetoacetyl-CoA. (S)-3-Hydroxybutanoyl-CoA + NADP+ <=> Acetoacetyl-CoA + NADPH + H+ (R01976, EC 1.1.1.157). Catalysed by 3-hydroxybutyryl-CoA dehydrogenase: MJ1HA_0483.
* 2-Oxoglutarate => Succinyl-CoA. 2-Oxoglutarate + CoA + NAD+ <=> Succinyl-CoA + CO2 + NADH + H+ (R08549, EC 1.2.1.105). Catalysed by dihydrolipoyl dehydrogenase: MJ1HA_1219, MJ1HA_1768, MJ1HA_2239, MJ1HA_2277.
* alpha-D-Glucose 6-phosphate <=> beta-D-Fructose 6-phosphate (R02740, EC 5.3.1.9). Catalysed by glucose/mannose-6-phosphate isomerase: MJ1HA_2118, MJ1HA_2349.
* L-Serine => Ammonia + Pyruvate. L-Serine <=> Pyruvate + Ammonia (R00220, EC 4.3.1.19). Catalysed by threonine dehydratase: MJ1HA_0011.
* Formate => CO2. Formate + NAD+ <=> H+ + CO2 + NADH (R00519, EC 1.17.1.9). Catalysed by formate dehydrogenase major subunit: MJ1HA_1527, MJ1HA_1670.
* D-Glucose + NADP+ <=> D-Glucono-1,5-lactone + NADPH + H+ (R07147, EC 1.1.1.359). Catalysed by aldose 1-dehydrogenase [NAD(P)+]: MJ1HA_1509.

[Modules complete in this genome]
* Non-phosphorylative Entner-Doudoroff pathway, gluconate/galactonate => glycerate (M00309)
* Dicarboxylate-hydroxybutyrate cycle (M00374)
* Citrate cycle, first carbon oxidation, oxaloacetate => 2-oxoglutarate (M00010)
* Citrate cycle, second carbon oxidation, 2-oxoglutarate => oxaloacetate (M00011)
* Glycolysis, core module involving three-carbon compounds (M00002)
* PRPP biosynthesis, ribose-5P => PRPP (M00005)
* Hydroxypropionate-hydroxybutylate cycle (M00375)
* Citrate cycle (TCA cycle, Krebs cycle) (M00009)
* Propanoyl-CoA metabolism, propanoyl-CoA => succinyl-CoA (M00741)
* Glycine cleavage system (M00621)
* Semi-phosphorylative Entner-Doudoroff pathway, gluconate/galactonate => glycerate-3P (M00633)
* Pentose phosphate pathway, archaea, fructose-6P => ribose-5P (M00580)
* CAM (Crassulacean acid metabolism), dark (M00168)
* Pyruvate oxidation, pyruvate => acetyl-CoA (M00307)
* Methylcitrate cycle (M00982)
